lane821s003036_shovill (franciscozorrilla/soil_auxo): Amino acids and related molecules
Organism: an organism or community that the file does not name
11 reactions and 7 genes.
The model file names no subsystems; reactions are grouped by the subsystem or pathway that their identifiers have in BiGG, VMH, KEGG or MetaCyc, so a group may be only a fragment of its pathway.

1. Acetylornithine deacetylase (ACODA_1), EC 3.5.1.14, 3.5.1.16
   N2-Acetyl-L-ornithine + H2O -> Acetate + L Ornithine  (cytosol)
   Genes: contig00003_265

2. Ornithine transaminase (ORNTA_1), EC 2.6.1.13
   2-Oxoglutarate + L Ornithine -> L-Glutamate 5-semialdehyde + L-Glutamate  (cytosol)
   Genes: contig00002_961

3. Arginase (ARGN_1), EC 3.5.3.1
   L-Arginine + H2O -> L Ornithine + Urea  (cytosol)
   Genes: contig00001_216

4. Dihydroxy acid dehydratase  2 3 dihydroxy 3 methylpentanoate (DHAD3)
   (R)-2,3-Dihydroxy-3-methylpentanoate -> R 2 Oxo 3 methylpentanoate + H2O  (cytosol)
   Genes: contig00002_26

5. Isoleucine dehydrogenase (ILEDHr), EC 1.4.1.20, 1.4.1.9
   H2O + L-Isoleucine + NAD+ <-> R 2 Oxo 3 methylpentanoate + H+ + NADH + Ammonium  (cytosol)
   Genes: contig00005_2

6. Imidazole glycerol 3 phosphate synthase (IG3PS_1), EC 2.4.2.-, 4.1.3.-
   L-Glutamine + 5-[(5-phospho-1-deoxyribulos-1-ylamino)methylideneamino]-1-(5-phosphoribosyl)imidazole-4-carboxamide -> 5-Amino-1-(5-Phospho-D-ribosyl)imidazole-4-carboxamide + D-erythro-1-(Imidazol-4-yl)glycerol 3-phosphate + L-Glutamate + H+  (cytosol)

7. 5 deoxyribos 5 ylhomocysteinase (RHCYS), EC 4.4.1.21
   H2O + S-Ribosyl-L-homocysteine -> L-Homocysteine + D-Ribose  (cytosol)

8. Tryptophanase  L cysteine (TRPAS1), EC 4.4.1.1, 4.4.1.28, 4.4.1.8
   L-Cysteine + H2O -> Hydrogen sulfide + Ammonium + Pyruvate  (cytosol)
   Genes: contig00003_99

9. Tetrahydrodipicolinate acetyltransferase (APATi), EC 2.3.1.-, 2.3.1.89
   Acetyl-CoA + H2O + 2,3,4,5-Tetrahydrodipicolinate <-> N Acetyl L 2 amino 6 oxopimelate + CoA  (cytosol)

10. L methionine R oxide reductase  trdrd (METSR_R1)
   L methionine R oxide + Reduced thioredoxin -> H2O + L-Methionine + Oxidized thioredoxin  (cytosol)
   Genes: contig00004_302

11. L methionine R oxide  H2O2 (METSR_R2)
   Hydrogen peroxide + L-Methionine -> H2O + L methionine R oxide  (cytosol)
   Genes: contig00004_302